Folate Metabolism in Saccharomyces cerevisiae S288C
Subsystem of Results_151006_Anaerobic_0.25_iMM904_NADcorrected_1127_FTHFLm_Rintala_Anaerobic (tlawrence3/Tasmanian-Devil), a genome-scale metabolic model of Saccharomyces cerevisiae S288C. It holds 13 reactions and 12 genes.
The model file names no subsystems; reactions are grouped by the subsystem or pathway that their identifiers have in BiGG, VMH, KEGG or MetaCyc, so a group may be only a fragment of its pathway.

reaction | equation | compartment | EC | gene rule | PMID
R_AKP1: Alkaline phosphatase  Dihydroneopterin | 2 Amino 4 hydroxy 6 erythro 1 2 3 trihydroxypropyl dihydropteridine triphosphate + 3 H2O => Dihydroneopterin + 2 H + 3 Phosphate | cytosol | 3.1.3.1 | PHO8 [YDR481C] | -
R_DHNPAm: Dihydroneopterin aldolase | Dihydroneopterin => 2 Amino 4 hydroxy 6 hydroxymethyl 7 8 dihydropteridine + Glycolaldehyde + H | mitochondrion | - | FOL1 [YNL256W] | -
R_DHPSm: Dihydropteroate synthase  mitochondrial | 2 Amino 4 hydroxy 6 hydroxymethyl 7 8 dihydropteridine + 4_Aminobenzoate => Dihydropteroate + H2O | mitochondrion | - | FOL1 [YNL256W] | -
R_FTHFLi: Formate-tetrahydrofolate ligase | ATP + Formate + 5 6 7 8 Tetrahydrofolate => 10_Formyltetrahydrofolate + ADP + Phosphate | cytosol | 6.3.4.3 | ADE3 [YGR204W] | -
R_MTHFC: Methenyltetrahydrofolate cyclohydrolase | H2O + 5 10 Methenyltetrahydrofolate <=> 10_Formyltetrahydrofolate + H | cytosol | 1.5.1.15, 3.5.4.9 | ADE3 [YGR204W] | -
R_FTHFLmi: Formate tetrahydrofolate ligase  mitochondrial irreversible | ATP + Formate + 5 6 7 8 Tetrahydrofolate <=> 10_Formyltetrahydrofolate + ADP + Phosphate | mitochondrion | 6.3.4.3 | MIS1 [YBR084W] | -
R_MTHFCm: Methenyltetrahydrifikate cyclohydrolase  mitochondrial | H2O + 5 10 Methenyltetrahydrofolate <=> 10_Formyltetrahydrofolate + H | mitochondrion | 1.5.1.15, 3.5.4.9 | MIS1 [YBR084W] | -
R_MTHFD: Methylenetetrahydrofolate dehydrogenase (NADP) | 5 10 Methylenetetrahydrofolate + NADP+ <=> 5 10 Methenyltetrahydrofolate + Nicotinamide adenine dinucleotide phosphate reduced | cytosol | 1.5.1.5 | ADE3 [YGR204W] | -
R_MTHFD2i: Methylenetetrahydrofolate dehydrogenase  NAD | 5 10 Methylenetetrahydrofolate + NAD+ => 5 10 Methenyltetrahydrofolate + Nicotinamide adenine dinucleotide reduced | cytosol | 1.5.1.15 | MTD1 [YKR080W] | -
R_MTHFDm: Methylenetetrahydrofolate dehydrogenase  NADP   mitochondrial | 5 10 Methylenetetrahydrofolate + NADP+ <=> 5 10 Methenyltetrahydrofolate + Nicotinamide adenine dinucleotide phosphate reduced | mitochondrion | 1.5.1.5 | MIS1 [YBR084W] | -
R_THFATm: Tetrahydrofolate aminomethyltransferase  mitochondrial | H2O + 5 10 Methenyltetrahydrofolate => 5_Formyltetrahydrofolate + H | mitochondrion | 2.1.2.10 | GCV1 [YDR019C] and GCV2 [YMR189W] and GCV3 [YAL044C] and (PDB1 [YBR221C] and PDA1 [YER178W]) | -
R_FTHFCLm: 5 formethyltetrahydrofolate cyclo ligase  mitochondrial | 5_Formyltetrahydrofolate + ATP => ADP + 5 10 Methenyltetrahydrofolate + Phosphate | mitochondrion | 6.3.3.2 | - | -
R_MTHFR3: 5 10 methylenetetrahydrofolatereductase  NADPH | 2 H + 5 10 Methylenetetrahydrofolate + Nicotinamide adenine dinucleotide phosphate reduced => 5_Methyltetrahydrofolate + NADP+ | cytosol | 1.5.1.20 | MET12 [YPL023C] or MET13 [YGL125W] | -

Genes: PHO8, FOL1, ADE3, MIS1, MTD1, MET12, MET13, GCV1, GCV2, GCV3, PDB1, PDA1